MEint10152 (celawson87/reverseEcology): Porphyrin and chlorophyll metabolism
Organism: an organism or community that the file does not name
18 reactions and 14 genes.
The model file names no subsystems; reactions are grouped by the subsystem or pathway that their identifiers have in BiGG, VMH, KEGG or MetaCyc, so a group may be only a fragment of its pathway.

- 2 H+ + Siroheme <=> Fe2+ + Sirohydrochlorin in the cytosol. S-Adenosyl-L-methionine:uroporphyrin-III C-methyltransferase (EC 4.99.1.4), encoded by MEint10152_CDS_488.
- Protoporphyrin + Fe2+ <=> 2 H+ + Heme in the cytosol. Protoporphyrin ferro-lyase (EC 4.99.1.1), encoded by MEint10152_CDS_2924.
- H2O + Farnesyldiphosphate + Heme <=> hemeO + PPi in the cytosol. Heme O synthase (EC 2.5.1.-), encoded by MEint10152_CDS_2898.
- Precorrin 2 + H+ + S-Adenosyl-L-methionine <=> S-Adenosyl-homocysteine + Precorrin 3A in the cytosol. S-Adenosyl-L-methionine:precorrin-4 C20-methyltransferase (EC 2.1.1.130), encoded by MEint10152_CDS_3698.
- Precorrin 5 + S-Adenosyl-L-methionine + H2O <=> S-Adenosyl-homocysteine + 2 H+ + Acetate + Precorrin 6A in the cytosol. Precorrin 5 <=> Precorrin 6X (EC 2.1.1.152), encoded by MEint10152_CDS_2129.
- S-Adenosyl-L-methionine + Precorrin 4 <=> H+ + Precorrin 5 + S-Adenosyl-homocysteine in the cytosol. S-adenosyl-L-methionine:precorrin-4 C11 methyltransferase (EC 2.1.1.133), encoded by MEint10152_CDS_3700.
- S-Adenosyl-L-methionine + Cobalt-precorrin 4 <=> S-Adenosyl-homocysteine + Cobalt-precorrin 5 in the cytosol. cobalt-precorrin-4 methyltransferase (EC 2.1.1.133), encoded by MEint10152_CDS_3700.
- Dimethylbenzimidazole + Nicotinate ribonucleotide <=> Niacin + H+ + alpha-Ribazole 5'-phosphate in the cytosol. Nicotinate-nucleotide:dimethylbenzimidazole (EC 2.4.2.21), encoded by MEint10152_CDS_3819.
- Adenosyl cobinamide + GTP <=> GDP + Adenosyl cobinamide phosphate + H+ in the cytosol. rxn04413 (EC 2.7.1.156), encoded by MEint10152_CDS_3818.
- Adenosyl cobinamide phosphate + H+ + GTP <=> Adenosylcobinamide-GDP + PPi in the cytosol. Adenosyl cobinamide phosphate guanyltransferase (EC 2.7.7.62), encoded by MEint10152_CDS_3818.
- Adenosyl cobinamide + ATP <=> H+ + ADP + Adenosyl cobinamide phosphate in the cytosol. Adenosyl cobinamide kinase (EC 2.7.1.156), encoded by MEint10152_CDS_3818.
- 4 H+ + UroporphyrinogenI <=> 4 CO2 + CoproporphyrinogenI in the cytosol. Uroporphyrinogen I carboxy-lyase (EC 4.1.1.37), encoded by MEint10152_CDS_2599.
- L-Threonine phosphate + H+ => CO2 + (R)-1-Aminopropan-2-yl phosphate in the cytosol. L-threonine-O-3-phosphate carboxy-lyase (EC 4.1.1.81), encoded by MEint10152_CDS_3032.
- 4 H+ + UroporphyrinogenIII <=> CoproporphyrinogenIII + 4 CO2 in the cytosol. Uroporphyrinogen-III carboxy-lyase (EC 4.1.1.37), encoded by MEint10152_CDS_2599.
- 2 H+ + O2 + CoproporphyrinogenIII <=> 2 CO2 + ProtoporphyrinogenIX + 2 H2O in the cytosol. Coproporphyrinogen:oxygen oxidoreductase(decarboxylating) (EC 1.3.3.3), encoded by MEint10152_CDS_2549.
- 2 ProtoporphyrinogenIX + 3 O2 <=> 2 Protoporphyrin + 6 H2O in the cytosol. Protoporphyrinogen-IX:oxygen oxidoreductase (EC 1.3.3.4), encoded by MEint10152_CDS_2598.
- H+ + NADPH + L-Glutamyl-tRNA-Glu <=> tRNA-Glu + NADP + L-Glutamate1-semialdehyde in the cytosol. L-glutamate-semialdehyde: NADP+ (EC 1.2.1.70), encoded by MEint10152_CDS_3995.
- tRNA-Glu + H+ + ATP + L-Glutamate => L-Glutamyl-tRNA-Glu + AMP + PPi in the cytosol. L-Glutamate:tRNA(Glu) ligase (AMP-forming) (EC 6.1.1.17, 6.1.1.24), encoded by MEint10152_CDS_2470.